Valine, leucine and isoleucine degradation in an organism or community that the file does not name
Subsystem of bin15_IDBA_re-assembly_contigs.fa_assembly.RAST.mdl (vicru93/Community-scale-metabolic-modelling-in-AD), a genome-scale metabolic model of an organism or community that the file does not name. It holds 5 reactions and 7 genes.
The model file names no subsystems; reactions are grouped by the subsystem or pathway that their identifiers have in BiGG, VMH, KEGG or MetaCyc, so a group may be only a fragment of its pathway.

- 2-Oxoglutarate + L-Isoleucine <-> L-Glutamate + 3MOP in the cytosol. L-Isoleucine:2-oxoglutarate aminotransferase (EC 2.6.1.42), encoded by bin15_IDBA_re-assembly_contigs.fa_assembly.RAST.CDS.929 and bin15_IDBA_re-assembly_contigs.fa_assembly.RAST.CDS.929_mRNA. Rhea 24804; KEGG R02199; MetaNetX MNXR96228.
- 2-Oxoglutarate + L-Valine <-> L-Glutamate + 3-Methyl-2-oxobutanoate in the cytosol. L-Valine:2-oxoglutarate aminotransferase (EC 2.6.1.6, 2.6.1.42), encoded by bin15_IDBA_re-assembly_contigs.fa_assembly.RAST.CDS.929 and bin15_IDBA_re-assembly_contigs.fa_assembly.RAST.CDS.929_mRNA. Rhea 24816; KEGG R01214; MetaNetX MNXR96230.
- 2-Oxoglutarate + L-Leucine <-> L-Glutamate + 4MOP in the cytosol. L-Leucine:2-oxoglutarate aminotransferase (EC 2.6.1.67, 2.6.1.6, 2.6.1.42), encoded by bin15_IDBA_re-assembly_contigs.fa_assembly.RAST.CDS.929 and bin15_IDBA_re-assembly_contigs.fa_assembly.RAST.CDS.929_mRNA. Rhea 18324; KEGG R01090; MetaNetX MNXR96229.
- ATP + H2CO3 + Dimethylacryloyl-CoA -> ADP + Phosphate + H+ + 3-Methylglutaconyl-CoA in the cytosol. 3-Methylcrotonoyl-CoA:carbon-dioxide ligase (ADP-forming) (EC 6.4.1.4), encoded by (bin15_IDBA_re-assembly_contigs.fa_assembly.RAST.CDS.1171 and bin15_IDBA_re-assembly_contigs.fa_assembly.RAST.CDS.1171_mRNA) or (bin15_IDBA_re-assembly_contigs.fa_assembly.RAST.CDS.1044 and bin15_IDBA_re-assembly_contigs.fa_assembly.RAST.CDS.1044_mRNA). Rhea 13590, 13592; KEGG R04138; MetaNetX MNXR101411.
- Acetyl-CoA + Propionyl-CoA <-> CoA + 2-Methylacetoacetyl-CoA in the cytosol. acetyl-CoA:propanoyl-CoA 2-C-acetyltransferase (EC 2.3.1.16, 2.3.1.9), encoded by bin15_IDBA_re-assembly_contigs.fa_assembly.RAST.CDS.577. Rhea 30722; KEGG R00927; MetaNetX MNXR95195.